One subsystem of Gut microbiome atlas model msp_1403, a genome-scale metabolic model of Blautia sp. 2789STDY5834862 (metagenomic species pangenome msp_1403): 6 reactions.
The model file names no subsystems; reactions are grouped by the subsystem or pathway that their identifiers have in BiGG, VMH, KEGG or MetaCyc, so a group may be only a fragment of its pathway.

reaction | equation | compartment | EC | gene rule | PMID
N-Acetyl-D-glucosamine-6-phosphate amidohydrolase | H2O + N-Acetyl-D-glucosamine 6-phosphate → Acetate + D-Glucosamine phosphate | cytosol | 3.5.1.25 | - | -
D-Glucosamine 1-phosphate 1,6-phosphomutase | D-Glucosamine1-phosphate ⇌ D-Glucosamine phosphate | cytosol | 5.4.2.10, 5.4.2.2 | - | -
Acetyl-CoA:D-glucosamine-1-phosphate N-acetyltransferase | Acetyl-CoA + D-Glucosamine1-phosphate → CoA + H+ + N-Acetyl-D-glucosamine1-phosphate | cytosol | 2.3.1.157, 2.3.1.4 | - | -
UTP:N-acetyl-alpha-D-glucosamine-1-phosphate uridylyltransferase | UTP + N-Acetyl-D-glucosamine1-phosphate ⇌ PPi + UDP-N-acetylglucosamine | cytosol | 2.7.7.23 | - | -
Phosphoenolpyruvate:UDP-N-acetyl-D-glucosamine | UDP-N-acetylglucosamine + Phosphoenolpyruvate ⇌ Phosphate + H+ + UDP-N-acetylglucosamine enolpyruvate | cytosol | 2.5.1.7 | - | -
UDP-N-acetylmuramate:NADP+ oxidoreductase | NADPH + H+ + UDP-N-acetylglucosamine enolpyruvate → NADP + UDP-MurNAc | cytosol | 1.1.1.158 | - | -

Subsystem: Amino sugar and nucleotide sugar metabolism